Listeria_monocytogenes_J0161_FSL_R2_499 (opencobra/cobratoolbox): Arginine and Proline Metabolism
Organism: Listeria monocytogenes J0161
24 reactions and 20 genes.

- 2-Oxoglutarate + N(2)-acetyl-L-ornithine ⇌ L-glutamate(1-) + 2-acetamido-5-oxopentanoate in the cytosol. acetylornithine transaminase (EC 2.6.1.11), encoded by 393130.11.peg.1635.
- ATP + L-glutamate(1-) → ADP + L-Glutamate 5-phosphate in the cytosol. glutamate 5-kinase (EC 2.7.2.11), encoded by 393130.11.peg.1305.
- H+ + NADPH + L-Glutamate 5-phosphate ⇌ NADP+ + phosphate + L-Glutamate 5-semialdehyde in the cytosol. Glutamate-5-semialdehyde dehydrogenase, reversible, encoded by 393130.11.peg.1304.
- L-glutamate(1-) + N(2)-acetyl-L-ornithine ⇌ N-acetyl-L-glutamate(2-) + Ornithine in the cytosol. ornithine transacetylase (EC 2.3.1.35), encoded by 393130.11.peg.282 or 393130.11.peg.1637.
- ATP + N-acetyl-L-glutamate(2-) → N-acetyl-L-gamma-glutamyl phosphate(3-) + ADP in the cytosol. acetylglutamate kinase (EC 2.7.2.8), encoded by 393130.11.peg.1636.
- H+ + S-Adenosyl-L-methionine ⇌ CO2 + S-Adenosylmethioninamine in the cytosol. Adenosylmethionine decarboxylase, no gene assigned.
- H2O + 4-Guanidinobutanamide → Ammonium + 4-Guanidinobutanoate in the cytosol. amidase (EC 3.5.1.4), encoded by 393130.11.peg.300.
- H2O + 2-Phenylacetamide → Ammonium + phenylacetate in the cytosol. amidase (EC 3.5.1.11, 3.5.1.4), encoded by 393130.11.peg.300.
- H2O + Acetamide → acetate + Ammonium in the cytosol. amidase (EC 3.5.1.4), encoded by 393130.11.peg.300.
- H2O + Acrylamide → Ammonium + acrylate in the cytosol. amidase (EC 3.5.1.4), encoded by 393130.11.peg.300.
- H2O + L-argininium(1+) → Ammonium + L-citrulline in the cytosol. Arginine deiminase, encoded by 393130.11.peg.51.
- H+ + L-argininium(1+) → CO2 + agmatinium(2+) in the cytosol. arginine decarboxylase (EC 4.1.1.19), encoded by 393130.11.peg.2826.
- H2O + agmatinium(2+) → Ammonium + N-Carbamoylputrescine in the cytosol. Agmantine deiminase, encoded by 393130.11.peg.46 or 393130.11.peg.48.
- H2O + agmatinium(2+) → Putrescine + Urea in the cytosol. agmatinase (EC 3.5.3.11), no gene assigned.
- CO2 + ATP + Ammonium → 2 H+ + ADP + Carbamoyl phosphate in the cytosol. Carbamate kinase, encoded by 393130.11.peg.47.
- Carbamoyl phosphate + N(2)-acetyl-L-ornithine → phosphate + N-Acetyl-L-citrulline in the cytosol. N-acetylornithine carbamoyltransferase, encoded by 393130.11.peg.1634.
- 2-Oxoglutarate + erythro-4-hydroxy-L-glutamate(1-) → L-glutamate(1-) + 4-hydroxy-2-oxoglutarate(2-) in the cytosol. L-erythro-4-Hydroxyglutamate:2-oxoglutarate aminotransferase (EC 2.6.1.23), encoded by 393130.11.peg.1945 or 393130.11.peg.2430 or 393130.11.peg.2307.
- 2 H+ + NADH + L-1-Pyrroline-3-hydroxy-5-carboxylate ⇌ NAD+ + trans-4-hydroxy-L-proline in the cytosol. L-hydroxyproline oxidase (NAD), reversible, encoded by 393130.11.peg.1431.
- 2 H+ + NADPH + L-1-Pyrroline-3-hydroxy-5-carboxylate ⇌ NADP+ + trans-4-hydroxy-L-proline in the cytosol. L-hydroxyproline oxidase (NADP), reversible, encoded by 393130.11.peg.1431.
- H2O + 5-Methylthioadenosine → Adenine + 5-Methylthio-D-ribose in the cytosol. methylthioadenosine nucleosidase (EC 3.2.2.16, 3.2.2.9), encoded by 393130.11.peg.1540 and 393130.11.peg.1540.
- NADP+ + L-proline ⇌ 2 H+ + NADPH + 1-Pyrroline-5-carboxylate in the cytosol. L-ProlineNADP+ 5-oxidoreductase, encoded by 393130.11.peg.436 or 393130.11.peg.1431.
- NAD+ + L-proline → 2 H+ + NADH + 1-Pyrroline-5-carboxylate in the cytosol. L-ProlineNAD+ 5-oxidoreductase (EC 1.5.1.2, 1.5.99.8), encoded by 393130.11.peg.1431 or 393130.11.peg.436.
- Acetyl-CoA + Spermidine → H+ + CoA + N(1)-acetylspermidinium(2+) in the cytosol. Spermidine acetyltransferase (EC 2.3.1.57), encoded by 393130.11.peg.9.
- Acetyl-CoA + Spermidine → H+ + CoA + N(8)-acetylspermidinium(2+) in the cytosol. Spermidine acetyltransferase (N8) (EC 2.3.1.57, 2.6.1.29), encoded by 393130.11.peg.9.